One subsystem of Achromobacter xylosoxidans GCA_000508285.1 (cristalzucsd/Achromobacter_xylosoxidans), a genome-scale metabolic model of Achromobacter xylosoxidans: 159 reactions and 31 genes (part 2 of 2).
The model file names no subsystems; reactions are grouped by the subsystem or pathway that their identifiers have in BiGG, VMH, KEGG or MetaCyc, so a group may be only a fragment of its pathway.

82. Phosphatidylglycerol phosphate phosphatase (periplasm, n-C16:0), EC 3.1.3.27
   H2O + Phosphatidylglycerophosphate (dihexadecanoyl, n-C16:0) -> Phosphatidylglycerol (dihexadecanoyl, n-C16:0) + Phosphate  (periplasm)
   Genes: G_AHC49749__46__1 [AHC49749.1]

83. Phosphatidylglycerol phosphate phosphatase (periplasm, n-C18:0), EC 3.1.3.27
   H2O + Phosphatidylglycerophosphate (dioctadecanoyl, n-C18:0) -> Phosphatidylglycerol (dioctadecanoyl, n-C18:0) + Phosphate  (periplasm)
   Genes: G_AHC49749__46__1 [AHC49749.1]

84. Lysophospholipase L2 (2-acylglycerophosphotidate, n-C14:1), EC 3.1.1.5
   2-tetradec-7-enoyl-sn-glycerol 3-phosphate + H2O -> 2 H+ + Glycerol 3-phosphate + Tetradecenoate (n-C14:1)  (cytoplasm)
   Genes: G_AHC44937__46__1 [AHC44937.1]

85. 2-acyl-glycerophospho-ethanolamine acyltransferase (n-C14:1)
   ATP + Tetradecenoate (n-C14:1) + 2-Acyl-sn-glycero-3-phosphoethanolamine (n-C14:1) -> Phosphatidylethanolamine (ditetradec-7-enoyl, n-C14:1) + Diphosphate + AMP  (cytoplasm)
   Genes: G_AHC45066__46__1 [AHC45066.1]

86. 2-acyl-glycerophospho-glycerol acyltransferase (n-C14:1)
   ATP + 2-Acyl-sn-glycero-3-phosphoglycerol (n-C14:1) + Tetradecenoate (n-C14:1) -> Diphosphate + Phosphatidylglycerol (ditetradec-7-enoyl, n-C14:1) + AMP  (cytoplasm)
   Genes: G_AHC45307__46__1 [AHC45307.1] or G_AHC48820__46__1 [AHC48820.1] or G_AHC49086__46__1 [AHC49086.1] or G_AHC47775__46__1 [AHC47775.1] or G_AHC49310__46__1 [AHC49310.1] or G_AHC45066__46__1 [AHC45066.1]

87. Glycerophosphodiester phosphodiesterase (Glycerophosphoserine), EC 3.1.4.46
   Glycerophosphoserine + H2O -> H+ + Glycerol 3-phosphate + L-Serine  (cytoplasm)
   Genes: G_AHC47116__46__1 [AHC47116.1]

88. Aldose reductase (acetol)
   H+ + NADH + Acetol cytosol -> NAD+ + (R)-Propane-1,2-diol  (cytoplasm)
   Genes: G_AHC48725__46__1 [AHC48725.1]

89. Diacylglycerol kinase (n-C12:0)
   ATP + 1,2-Diacyl-sn-glycerol (didodecanoyl, n-C12:0) -> H+ + ADP + 1,2-didodecanoyl-sn-glycerol 3-phosphate  (cytoplasm)
   Genes: G_AHC45832__46__1 [AHC45832.1]

90. Phosphatidylserine decarboxylase (n-C14:0)
   H+ + Phosphatidylserine (ditetradecanoyl, n-C14:0) -> Phosphatidylethanolamine (ditetradecanoyl, n-C14:0) + CO2  (cytoplasm)
   Genes: G_AHC47248__46__1 [AHC47248.1]

91. Lysophospholipase L1 (2-acylglycerophosphotidate, n-C14:1) (periplasm), EC 3.1.1.5
   H2O + 1-tetradec-7-enoyl-sn-glycerol 3-phosphate -> H+ + Tetradecenoate (n-C14:1) + Glycerol 3-phosphate  (periplasm)
   Genes: G_AHC44937__46__1 [AHC44937.1]

92. Lysophospholipase L1 (2-acylglycerophosphotidate, n-C18:0) (periplasm), EC 3.1.1.5
   1-octadecanoyl-sn-glycerol 3-phosphate + H2O -> H+ + Octadecanoate (n-C18:0) + Glycerol 3-phosphate  (periplasm)
   Genes: G_AHC44937__46__1 [AHC44937.1]

93. Phosphatidylglycerol phosphate phosphatase (periplasm, n-C14:0), EC 3.1.3.27
   H2O + Phosphatidylglycerophosphate (didodecanoyl, n-C12:0) -> Phosphatidylglycerol (didodecanoyl, n-C12:0) + Phosphate  (periplasm)
   Genes: G_AHC49749__46__1 [AHC49749.1]

94. Phosphatidylglycerol phosphate phosphatase (periplasm, n-C18:1), EC 3.1.3.27
   H2O + Phosphatidylglycerophosphate (dioctadec-11-enoyl, n-C18:1) -> Phosphatidylglycerol (dioctadec-11-enoyl, n-C18:1) + Phosphate  (periplasm)
   Genes: G_AHC49749__46__1 [AHC49749.1]

95. Lysophospholipase L2 (2-acylglycerophosphoethanolamine, n-C16:0), EC 3.1.1.5
   2-Acyl-sn-glycero-3-phosphoethanolamine (n-C16:0) + H2O -> H+ + Sn-Glycero-3-phosphoethanolamine + Hexadecanoate (n-C16:0)  (cytoplasm)
   Genes: G_AHC44937__46__1 [AHC44937.1]

96. 2-acyl-glycerophospho-ethanolamine acyltransferase (n-C16:0), EC 2.3.1.40
   ATP + 2-Acyl-sn-glycero-3-phosphoethanolamine (n-C16:0) + Hexadecanoate (n-C16:0) -> Diphosphate + Phosphatidylethanolamine (dihexadecanoyl, n-C16:0) + AMP  (cytoplasm)
   Genes: G_AHC45307__46__1 [AHC45307.1] or G_AHC48820__46__1 [AHC48820.1] or G_AHC49086__46__1 [AHC49086.1] or G_AHC47775__46__1 [AHC47775.1] or G_AHC49310__46__1 [AHC49310.1] or G_AHC45066__46__1 [AHC45066.1]

97. 2-acyl-glycerophospho-glycerol acyltransferase (n-C16:0)
   ATP + 2-Acyl-sn-glycero-3-phosphoglycerol (n-C16:0) + Hexadecanoate (n-C16:0) -> Diphosphate + Phosphatidylglycerol (dihexadecanoyl, n-C16:0) + AMP  (cytoplasm)
   Genes: G_AHC45066__46__1 [AHC45066.1]

98. Diacylglycerol kinase (n-C14:0)
   ATP + 1,2-Diacyl-sn-glycerol (ditetradecanoyl, n-C14:0) -> H+ + ADP + 1,2-ditetradecanoyl-sn-glycerol 3-phosphate  (cytoplasm)
   Genes: G_AHC49745__46__1 [AHC49745.1]

99. Diacylglycerol kinase (n-C16:0), EC 2.7.1.107
   ATP + 1,2-Diacyl-sn-glycerol (dihexadecanoyl, n-C16:0) -> 1,2-dihexadecanoyl-sn-glycerol 3-phosphate + H+ + ADP  (cytoplasm)
   Genes: G_AHC49745__46__1 [AHC49745.1]

100. Diacylglycerol kinase (n-C14:1)
   ATP + 1,2-Diacyl-sn-glycerol (ditetradec-7-enoyl, n-C14:1) -> H+ + 1,2-ditetradec-7-enoyl-sn-glycerol 3-phosphate + ADP  (cytoplasm)
   Genes: G_AHC49745__46__1 [AHC49745.1]

101. Diacylglycerol kinase (n-C16:1)
   ATP + 1,2-Diacyl-sn-glycerol (dihexadec-9-enoyl, n-C16:1) -> H+ + ADP + 1,2-dihexadec-9-enoyl-sn-glycerol 3-phosphate  (cytoplasm)
   Genes: G_AHC49745__46__1 [AHC49745.1]

102. Phosphatidylglycerol phosphate phosphatase (periplasm, n-C16:1), EC 3.1.3.27
   H2O + Phosphatidylglycerophosphate (dihexadec-9-enoyl, n-C16:1) -> Phosphatidylglycerol (dihexadec-9-enoyl, n-C16:1) + Phosphate  (periplasm)
   Genes: G_AHC49749__46__1 [AHC49749.1]

103. Diacylglycerol kinase (n-C18:0)
   ATP + 1,2-Diacyl-sn-glycerol (dioctadecanoyl, n-C18:0) -> H+ + ADP + 1,2-dioctadecanoyl-sn-glycerol 3-phosphate  (cytoplasm)
   Genes: G_AHC49745__46__1 [AHC49745.1]

104. Diacylglycerol kinase (n-C18:1)
   ATP + 1,2-Diacyl-sn-glycerol (dioctadec-11-enoyl, n-C18:1) -> H+ + 1,2-dioctadec-11-enoyl-sn-glycerol 3-phosphate + ADP  (cytoplasm)
   Genes: G_AHC49745__46__1 [AHC49745.1]

105. Lysophospholipase L1 (2-acylglycerophosphotidate, n-C12:0) (periplasm), EC 3.1.1.5
   1-dodecanoyl-sn-glycerol 3-phosphate + H2O -> H+ + Dodecanoate (n-C12:0) + Glycerol 3-phosphate  (periplasm)
   Genes: G_AHC44937__46__1 [AHC44937.1]

106. Lysophospholipase L1 (2-acylglycerophosphotidate, n-C14:0) (periplasm), EC 3.1.1.5
   H2O + 1-tetradecanoyl-sn-glycerol 3-phosphate -> H+ + Tetradecanoate (n-C14:0) + Glycerol 3-phosphate  (periplasm)
   Genes: G_AHC44937__46__1 [AHC44937.1]

107. Lysophospholipase L2 (2-acylglycerophosphotidate, n-C12:0), EC 3.1.1.5
   2-dodecanoyl-sn-glycerol 3-phosphate + H2O -> 2 H+ + Glycerol 3-phosphate + Dodecanoate (n-C12:0)  (cytoplasm)
   Genes: G_AHC44937__46__1 [AHC44937.1]

108. 2-acyl-glycerophospho-ethanolamine acyltransferase (n-C12:0)
   2-Acyl-sn-glycero-3-phosphoethanolamine (n-C12:0) + ATP + Dodecanoate (n-C12:0) -> Phosphatidylethanolamine (didodecanoyl, n-C12:0) + Diphosphate + AMP  (cytoplasm)
   Genes: G_AHC45307__46__1 [AHC45307.1] or G_AHC48820__46__1 [AHC48820.1] or G_AHC49086__46__1 [AHC49086.1] or G_AHC47775__46__1 [AHC47775.1] or G_AHC49310__46__1 [AHC49310.1] or G_AHC45066__46__1 [AHC45066.1]

109. 2-acyl-glycerophospho-glycerol acyltransferase (n-C12:0)
   2-Acyl-sn-glycero-3-phosphoglycerol (n-C12:0) + ATP + Dodecanoate (n-C12:0) -> Phosphatidylglycerol (didodecanoyl, n-C12:0) + Diphosphate + AMP  (cytoplasm)
   Genes: G_AHC45307__46__1 [AHC45307.1] or G_AHC48820__46__1 [AHC48820.1] or G_AHC49086__46__1 [AHC49086.1] or G_AHC47775__46__1 [AHC47775.1] or G_AHC49310__46__1 [AHC49310.1] or G_AHC45066__46__1 [AHC45066.1]

110. Lysophospholipase L1 (2-acylglycerophosphotidate, n-C16:1) (periplasm)
   H2O + 1-hexadec-9-enoyl-sn-glycerol 3-phosphate -> H+ + Glycerol 3-phosphate + Hexadecenoate (n-C16:1)  (periplasm)
   Genes: G_AHC44937__46__1 [AHC44937.1]

111. Lysophospholipase L1 (2-acylglycerophosphotidate, n-C16:0) (periplasm), EC 3.1.1.5
   H2O + 1-hexadecanoyl-sn-glycerol 3-phosphate -> Hexadecanoate (n-C16:0) + H+ + Glycerol 3-phosphate  (periplasm)
   Genes: G_AHC44937__46__1 [AHC44937.1]

112. Lysophospholipase L2 (2-acylglycerophosphotidate, n-C14:0), EC 3.1.1.5
   2-tetradecanoyl-sn-glycerol 3-phosphate + H2O -> 2 H+ + Glycerol 3-phosphate + Tetradecanoate (n-C14:0)  (cytoplasm)
   Genes: G_AHC44937__46__1 [AHC44937.1]

113. 2-acyl-glycerophospho-ethanolamine acyltransferase (n-C14:0)
   2-Acyl-sn-glycero-3-phosphoethanolamine (n-C14:0) + ATP + Tetradecanoate (n-C14:0) -> Diphosphate + Phosphatidylethanolamine (ditetradecanoyl, n-C14:0) + AMP  (cytoplasm)
   Genes: G_AHC45307__46__1 [AHC45307.1] or G_AHC48820__46__1 [AHC48820.1] or G_AHC49086__46__1 [AHC49086.1] or G_AHC47775__46__1 [AHC47775.1] or G_AHC49310__46__1 [AHC49310.1] or G_AHC45066__46__1 [AHC45066.1]

114. 2-acyl-glycerophospho-glycerol acyltransferase (n-C14:0)
   ATP + Tetradecanoate (n-C14:0) + 2-Acyl-sn-glycero-3-phosphoglycerol (n-C14:0) -> Diphosphate + AMP + Phosphatidylglycerol (ditetradecanoyl, n-C14:0)  (cytoplasm)
   Genes: G_AHC45307__46__1 [AHC45307.1] or G_AHC48820__46__1 [AHC48820.1] or G_AHC49086__46__1 [AHC49086.1] or G_AHC47775__46__1 [AHC47775.1] or G_AHC49310__46__1 [AHC49310.1] or G_AHC45066__46__1 [AHC45066.1]

115. Lysophospholipase L2 (2-acylglycerophosphotidate, n-C16:0), EC 3.1.1.5
   2-hexadecanoyl-sn-glycerol 3-phosphate + H2O -> 2 H+ + Glycerol 3-phosphate + Hexadecanoate (n-C16:0)  (cytoplasm)
   Genes: G_AHC44937__46__1 [AHC44937.1]

116. Lysophospholipase L2 (2-acylglycerophosphotidate, n-C16:1)
   H2O + 2-hexadec-9-enoyl-sn-glycerol 3-phosphate -> 2 H+ + Hexadecenoate (n-C16:1) + Glycerol 3-phosphate  (cytoplasm)
   Genes: G_AHC44937__46__1 [AHC44937.1]

117. 2-acyl-glycerophospho-ethanolamine acyltransferase (n-C16:1)
   Hexadecenoate (n-C16:1) + ATP + 2-Acyl-sn-glycero-3-phosphoethanolamine (n-C16:1) -> Diphosphate + Phosphatidylethanolamine (dihexadec-9enoyl, n-C16:1) + AMP  (cytoplasm)
   Genes: G_AHC45066__46__1 [AHC45066.1]

118. 2-acyl-glycerophospho-glycerol acyltransferase (n-C16:1)
   Hexadecenoate (n-C16:1) + ATP + 2-Acyl-sn-glycero-3-phosphoglycerol (n-C16:1) -> Phosphatidylglycerol (dihexadec-9-enoyl, n-C16:1) + Diphosphate + AMP  (cytoplasm)
   Genes: G_AHC45307__46__1 [AHC45307.1] or G_AHC48820__46__1 [AHC48820.1] or G_AHC49086__46__1 [AHC49086.1] or G_AHC47775__46__1 [AHC47775.1] or G_AHC49310__46__1 [AHC49310.1] or G_AHC45066__46__1 [AHC45066.1]

119. Lysophospholipase L2 (2-acylglycerophosphotidate, n-C18:0), EC 3.1.1.5
   2-octadecanoyl-sn-glycerol 3-phosphate + H2O -> 2 H+ + Glycerol 3-phosphate + Octadecanoate (n-C18:0)  (cytoplasm)
   Genes: G_AHC44937__46__1 [AHC44937.1]

120. Acyl-(acyl carrier protein):phosphate acyltransferase (C14:0)
   H+ + Phosphate + Myristoyl-ACP (n-C14:0ACP) -> Tetradecanoyl-phosphate (n-C14:0) + Acyl carrier protein  (cytoplasm)
   Genes: G_AHC45924__46__1 [AHC45924.1] and G_AHC45920__46__1 [AHC45920.1]

121. Acylphosphatase (C14:0)
   Tetradecanoyl-phosphate (n-C14:0) + H2O -> 2 H+ + Phosphate + Tetradecanoate (n-C14:0)  (cytoplasm)
   Genes: G_AHC44488__46__1 [AHC44488.1]

122. Acyl-(acyl carrier protein):phosphate acyltransferase (C14:1)
   H+ + Cis-tetradec-7-enoyl-[acyl-carrier protein] (n-C14:1) + Phosphate -> Tetradecanoyl-phosphate (n-C14:1) + Acyl carrier protein  (cytoplasm)
   Genes: G_AHC45924__46__1 [AHC45924.1] and G_AHC45920__46__1 [AHC45920.1]

123. Acylphosphatase (C14:1)
   Tetradecanoyl-phosphate (n-C14:1) + H2O -> 2 H+ + Phosphate + Tetradecenoate (n-C14:1)  (cytoplasm)
   Genes: G_AHC44488__46__1 [AHC44488.1]

124. Acyl-(acyl carrier protein):phosphate acyltransferase (C16:1)
   H+ + Cis-hexadec-9-enoyl-[acyl-carrier protein] (n-C16:1) + Phosphate -> Hexadecanoyl-phosphate (n-C16:1) + Acyl carrier protein  (cytoplasm)
   Genes: G_AHC45920__46__1 [AHC45920.1]

125. Acylphosphatase (C16:1)
   Hexadecanoyl-phosphate (n-C16:1) + H2O -> 2 H+ + Hexadecenoate (n-C16:1) + Phosphate  (cytoplasm)
   Genes: G_AHC44488__46__1 [AHC44488.1]

126. Acyl-(acyl carrier protein):phosphate acyltransferase (C18:0)
   H+ + Phosphate + Octadecanoyl-ACP (n-C18:0ACP) -> Octadecanoyl-phosphate (n-C18:0) + Acyl carrier protein  (cytoplasm)
   Genes: G_AHC45920__46__1 [AHC45920.1]

127. Acylphosphatase (C18:0)
   H2O + Octadecanoyl-phosphate (n-C18:0) -> 2 H+ + Octadecanoate (n-C18:0) + Phosphate  (cytoplasm)
   Genes: G_AHC44488__46__1 [AHC44488.1]

128. Acyl-(acyl carrier protein):phosphate acyltransferase (C12:0)
   H+ + Phosphate + Dodecanoyl-ACP (n-C12:0ACP) -> Dodecanoly-phosphate (n-C12:0) + Acyl carrier protein  (cytoplasm)
   Genes: G_AHC45920__46__1 [AHC45920.1] and G_AHC45924__46__1 [AHC45924.1]

129. Acylphosphatase (C12:0)
   Dodecanoly-phosphate (n-C12:0) + H2O -> 2 H+ + Phosphate + Dodecanoate (n-C12:0)  (cytoplasm)
   Genes: G_AHC44488__46__1 [AHC44488.1]

130. Acyl-(acyl carrier protein):phosphate acyltransferase (C16:0)
   H+ + Phosphate + Palmitoyl-ACP (n-C16:0ACP) -> Hexadecanoyl-phosphate (n-C16:0) + Acyl carrier protein  (cytoplasm)
   Genes: G_AHC45924__46__1 [AHC45924.1] and G_AHC45920__46__1 [AHC45920.1]

131. Acylphosphatase (C16:0)
   Hexadecanoyl-phosphate (n-C16:0) + H2O -> 2 H+ + Phosphate + Hexadecanoate (n-C16:0)  (cytoplasm)
   Genes: G_AHC44488__46__1 [AHC44488.1]

132. Acyl-(acyl carrier protein):phosphate acyltransferase (C18:1)
   H+ + Phosphate + Cis-octadec-11-enoyl-[acyl-carrier protein] (n-C18:1) -> Octadecanoyl-phosphate (n-C18:1) + Acyl carrier protein  (cytoplasm)
   Genes: G_AHC45924__46__1 [AHC45924.1] and G_AHC45920__46__1 [AHC45920.1]

133. Acylphosphatase (C18:1)
   H2O + Octadecanoyl-phosphate (n-C18:1) -> 2 H+ + Octadecenoate (n-C18:1) + Phosphate  (cytoplasm)
   Genes: G_AHC44488__46__1 [AHC44488.1]

134. 2-acyl-glycerophospho-glycerol acyltransferase (n-C18:1)
   Octadecenoate (n-C18:1) + ATP + 2-Acyl-sn-glycero-3-phosphoglycerol (n-C18:1) -> Diphosphate + Phosphatidylglycerol (dioctadec-11-enoyl, n-C18:1) + AMP  (cytoplasm)
   Genes: G_AHC45066__46__1 [AHC45066.1]

135. 2-acyl-glycerophospho-ethanolamine acyltransferase (n-C18:1)
   Octadecenoate (n-C18:1) + ATP + 2-Acyl-sn-glycero-3-phosphoethanolamine (n-C18:1) -> Phosphatidylethanolamine (dioctadec-11-enoyl, n-C18:1) + Diphosphate + AMP  (cytoplasm)
   Genes: G_AHC45307__46__1 [AHC45307.1] or G_AHC48820__46__1 [AHC48820.1] or G_AHC49086__46__1 [AHC49086.1] or G_AHC47775__46__1 [AHC47775.1] or G_AHC49310__46__1 [AHC49310.1] or G_AHC45066__46__1 [AHC45066.1]

136. Phospholipase A1 (phosphatidate, n-C18:0) (periplasm), EC 3.1.1.32
   H2O + 1,2-dioctadecanoyl-sn-glycerol 3-phosphate -> Octadecanoate (n-C18:0) + 2-octadecanoyl-sn-glycerol 3-phosphate  (periplasm)
   Genes: G_AHC49031__46__1 [AHC49031.1]

137. Phospholipase A1 (phosphatidate, n-C16:0) (periplasm), EC 3.1.1.32
   H2O + 1,2-dihexadecanoyl-sn-glycerol 3-phosphate -> Hexadecanoate (n-C16:0) + 2-hexadecanoyl-sn-glycerol 3-phosphate  (periplasm)
   Genes: G_AHC49031__46__1 [AHC49031.1]

138. Phospholipase A1 (phosphatidate, n-C14:1) (periplasm), EC 3.1.1.32
   H2O + 1,2-ditetradec-7-enoyl-sn-glycerol 3-phosphate -> 2-tetradec-7-enoyl-sn-glycerol 3-phosphate + Tetradecenoate (n-C14:1)  (periplasm)
   Genes: G_AHC49031__46__1 [AHC49031.1]

139. Phospholipase A1 (phosphatidate, n-C14:0) (periplasm), EC 3.1.1.32
   H2O + 1,2-ditetradecanoyl-sn-glycerol 3-phosphate -> 2-tetradecanoyl-sn-glycerol 3-phosphate + Tetradecanoate (n-C14:0)  (periplasm)
   Genes: G_AHC49031__46__1 [AHC49031.1]

140. Phospholipase A1 (phosphatidate, n-C12:0) (periplasm), EC 3.1.1.32
   H2O + 1,2-didodecanoyl-sn-glycerol 3-phosphate -> Dodecanoate (n-C12:0) + 2-dodecanoyl-sn-glycerol 3-phosphate  (periplasm)
   Genes: G_AHC49031__46__1 [AHC49031.1]

141. Lysophospholipase L1 (2-acylglycerophosphotidate, n-C18:1) (periplasm)
   H2O + 1-octadec-11-enoyl-sn-glycerol 3-phosphate -> Octadecenoate (n-C18:1) + H+ + Glycerol 3-phosphate  (periplasm)
   Genes: G_AHC47119__46__1 [AHC47119.1]

142. Phospholipase A2 (phosphatidylethanolamine, n-C12:0) (periplasm)
   H2O + Phosphatidylethanolamine (didodecanoyl, n-C12:0) -> H+ + 1-Acyl-sn-glycero-3-phosphoethanolamine (n-C12:0) + Dodecanoate (n-C12:0)  (periplasm)
   Genes: G_AHC49031__46__1 [AHC49031.1]

143. Lysophospholipase L1 (2-acylglycerophosphoethanolamine, n-C12:0) (periplasm)
   H2O + 1-Acyl-sn-glycero-3-phosphoethanolamine (n-C12:0) -> H+ + Sn-Glycero-3-phosphoethanolamine + Dodecanoate (n-C12:0)  (periplasm)
   Genes: G_AHC47119__46__1 [AHC47119.1]

144. Glycerophosphodiester phosphodiesterase (Glycerophosphoethanolamine), EC 3.1.4.46, 3.1.4.2
   H2O + Sn-Glycero-3-phosphoethanolamine -> H+ + Glycerol 3-phosphate + Ethanolamine  (periplasm)
   Genes: G_AHC47116__46__1 [AHC47116.1]

145. Lysophospholipase L1 (2-acylglycerophosphoglycerol, n-C14:0) (periplasm)
   H2O + 1-Acyl-sn-glycero-3-phosphoglycerol (n-C14:0) -> H+ + Tetradecanoate (n-C14:0) + Glycerophosphoglycerol  (periplasm)
   Genes: G_AHC47119__46__1 [AHC47119.1]

146. Lysophospholipase L1 (2-acylglycerophosphoethanolamine, n-C16:1) (periplasm)
   H2O + 1-Acyl-sn-glycero-3-phosphoethanolamine (n-C16:1) -> H+ + Sn-Glycero-3-phosphoethanolamine + Hexadecenoate (n-C16:1)  (periplasm)
   Genes: G_AHC47119__46__1 [AHC47119.1]

147. Lysophospholipase L1 (2-acylglycerophosphoethanolamine, n-C14:0) (periplasm)
   H2O + 1-Acyl-sn-glycero-3-phosphoethanolamine (n-C14:0) -> H+ + Sn-Glycero-3-phosphoethanolamine + Tetradecanoate (n-C14:0)  (periplasm)
   Genes: G_AHC47119__46__1 [AHC47119.1]

148. Lysophospholipase L1 (2-acylglycerophosphoglycerol, n-C12:0) (periplasm)
   H2O + 1-Acyl-sn-glycero-3-phosphoglycerol (n-C12:0) -> H+ + Glycerophosphoglycerol + Dodecanoate (n-C12:0)  (periplasm)
   Genes: G_AHC47119__46__1 [AHC47119.1]

149. Lysophospholipase L1 (2-acylglycerophosphoglycerol, n-C16:1) (periplasm)
   H2O + 1-Acyl-sn-glycero-3-phosphoglycerol (n-C16:1) -> H+ + Glycerophosphoglycerol + Hexadecenoate (n-C16:1)  (periplasm)
   Genes: G_AHC47119__46__1 [AHC47119.1]

150. Lysophospholipase L1 (2-acylglycerophosphoglycerol, n-C16:0) (periplasm)
   H2O + 1-Acyl-sn-glycero-3-phosphoglycerol (n-C16:0) -> Hexadecanoate (n-C16:0) + H+ + Glycerophosphoglycerol  (periplasm)
   Genes: G_AHC47119__46__1 [AHC47119.1]

151. Lysophospholipase L1 (2-acylglycerophosphoethanolamine, n-C18:1) (periplasm)
   H2O + 1-Acyl-sn-glycero-3-phosphoethanolamine (n-C18:1) -> Octadecenoate (n-C18:1) + H+ + Sn-Glycero-3-phosphoethanolamine  (periplasm)
   Genes: G_AHC47119__46__1 [AHC47119.1]

152. Lysophospholipase L1 (2-acylglycerophosphoethanolamine, n-C18:0) (periplasm)
   H2O + 1-Acyl-sn-glycero-3-phosphoethanolamine (n-C18:0) -> H+ + Sn-Glycero-3-phosphoethanolamine + Octadecanoate (n-C18:0)  (periplasm)
   Genes: G_AHC47119__46__1 [AHC47119.1]

153. Lysophospholipase L1 (2-acylglycerophosphoethanolamine, n-C16:0) (periplasm)
   H2O + 1-Acyl-sn-glycero-3-phosphoethanolamine (n-C16:0) -> Hexadecanoate (n-C16:0) + H+ + Sn-Glycero-3-phosphoethanolamine  (periplasm)
   Genes: G_AHC47119__46__1 [AHC47119.1]

154. Lysophospholipase L1 (2-acylglycerophosphoethanolamine, n-C14:1) (periplasm)
   H2O + 1-Acyl-sn-glycero-3-phosphoethanolamine (n-C14:1) -> H+ + Sn-Glycero-3-phosphoethanolamine + Tetradecenoate (n-C14:1)  (periplasm)
   Genes: G_AHC47119__46__1 [AHC47119.1]

155. Lysophospholipase L1 (2-acylglycerophosphoglycerol, n-C18:1) (periplasm)
   H2O + 1-Acyl-sn-glycero-3-phosphoglycerol (n-C18:1) -> Octadecenoate (n-C18:1) + H+ + Glycerophosphoglycerol  (periplasm)
   Genes: G_AHC47119__46__1 [AHC47119.1]

156. Lysophospholipase L1 (2-acylglycerophosphoglycerol, n-C18:0) (periplasm)
   H2O + 1-Acyl-sn-glycero-3-phosphoglycerol (n-C18:0) -> H+ + Octadecanoate (n-C18:0) + Glycerophosphoglycerol  (periplasm)
   Genes: G_AHC47119__46__1 [AHC47119.1]

157. Phospholipase A1 (phosphatidylethanolamine, n-C18:0) (periplasm), EC 3.1.1.32
   H2O + Phosphatidylethanolamine (dioctadecanoyl, n-C18:0) -> H+ + Octadecanoate (n-C18:0) + 2-Acyl-sn-glycero-3-phosphoethanolamine (n-C18:0)  (periplasm)
   Genes: G_AHC49031__46__1 [AHC49031.1]

158. Phospholipase A1 (phosphatidylethanolamine, n-C16:0) (periplasm), EC 3.1.1.32
   H2O + Phosphatidylethanolamine (dihexadecanoyl, n-C16:0) -> Hexadecanoate (n-C16:0) + H+ + 2-Acyl-sn-glycero-3-phosphoethanolamine (n-C16:0)  (periplasm)
   Genes: G_AHC49031__46__1 [AHC49031.1]

159. Phospholipase A1 (phosphatidylethanolamine, n-C14:0) (periplasm)
   Phosphatidylethanolamine (ditetradecanoyl, n-C14:0) + H2O -> 2-Acyl-sn-glycero-3-phosphoethanolamine (n-C14:0) + H+ + Tetradecanoate (n-C14:0)  (periplasm)
   Genes: G_AHC49031__46__1 [AHC49031.1]

Subsystem: Glycerophospholipid metabolism